Nitrobacter_winogradskyi_Nb-255_SEED_model (yw595/SEED): Fatty Acid Biosynthesis FASII
Organism: Nitrobacter winogradskyi
33 reactions and 15 genes.

- NADP + (R)-3-Hydroxydecanoyl-[acyl-carrier protein] <=> NADPH + H+ + 3-oxodecanoyl-acp in the cytosol. (3R)-3-Hydroxydecanoyl-[acyl-carrier-protein]:NADP+ oxidoreductase (EC 1.1.1.100), encoded by peg.1309.
- (R)-3-Hydroxydecanoyl-[acyl-carrier protein] <=> H2O + (2E)-Decenoyl-[acp] in the cytosol. (3R)-3-Hydroxybutanoyl-[acyl-carrier-protein] hydro-lyase (EC 2.3.1.85), encoded by (peg.2007) or (peg.2041) or (peg.31).
- NADH + H+ + (2E)-Decenoyl-[acp] => NAD + Decanoyl-ACP in the cytosol. Decanoyl-[acyl-carrier protein]:malonyl-CoA (EC 1.3.1.9), encoded by peg.29.
- H+ + Decanoyl-ACP + Malonyl-acyl-carrierprotein- => CO2 + 3-oxododecanoyl-acp + ACP in the cytosol. Decanoyl-[acyl-carrier protein]:malonyl-[acyl-carrier-protein] (EC 2.3.1.41), encoded by (peg.1307 and peg.1406) or (peg.30).
- NADP + D-3-Hydroxydodecanoyl-[acp] <=> NADPH + H+ + 3-oxododecanoyl-acp in the cytosol. (3R)-3-Hydroxydodecanoyl-[acyl-carrier-protein]:NADP+ oxidoreductase (EC 1.1.1.100), encoded by peg.1309.
- CoA + apo-ACP <=> Adenosine 3-5-bisphosphate + ACP in the cytosol. CoA:apo-[acyl-carrier-protein] pantetheinephosphotransferase (EC 2.7.8.-, 2.7.8.7), encoded by peg.1162.
- Acetyl-CoA + ACP <=> CoA + Acetyl-ACP in the cytosol. acetyl-CoA:[acyl-carrier-protein] S-acetyltransferase (EC 2.3.1.180), encoded by peg.1307 and peg.1406.
- H+ + Malonyl-acyl-carrierprotein- + Acetyl-ACP => CO2 + Acetoacetyl-ACP + ACP in the cytosol. Acyl-[acyl-carrier-protein]:malonyl-[acyl-carrier-protein] (EC 2.3.1.41), encoded by (peg.1307 and peg.1406) or (peg.30).
- NADP + (R)-3-Hydroxybutanoyl-[acyl-carrier protein] <=> NADPH + H+ + Acetoacetyl-ACP in the cytosol. (3R)-3-Hydroxybutanoyl-[acyl-carrier protein]:NADP+ oxidoreductase (EC 1.1.1.100), encoded by peg.1309.
- Malonyl-CoA + ACP <=> CoA + Malonyl-acyl-carrierprotein- in the cytosol. malonyl-ACP:[acyl-carrier-protein] transferase (EC 2.3.1.39), encoded by peg.1311.
- H+ + Butyryl-ACP + Malonyl-acyl-carrierprotein- => CO2 + 3-Oxohexanoyl-[acp] + ACP in the cytosol. butyryl-[acyl-carrier protein]:malonyl-[acyl-carrier-protein] (EC 2.3.1.41), encoded by (peg.1307 and peg.1406) or (peg.30).
- NADP + D-3-Hydroxyhexanoyl-[acp] <=> NADPH + H+ + 3-Oxohexanoyl-[acp] in the cytosol. (3R)-3-Hydroxyhexanoyl-[acyl-carrier-protein]:NADP+ oxidoreductase (EC 1.1.1.100), encoded by peg.1309.
- H+ + Myristoyl-ACP + Malonyl-acyl-carrierprotein- => CO2 + 3-oxohexadecanoyl-acp + ACP in the cytosol. Tetradecanoyl-[acyl-carrier protein]:malonyl-[acyl-carrier-protein] (EC 2.3.1.41), encoded by (peg.1307 and peg.1406) or (peg.30).
- NADP + R-3-hydroxypalmitoyl-acyl-carrierprotein- <=> NADPH + H+ + 3-oxohexadecanoyl-acp in the cytosol. (3R)-3-Hydroxypalmitoyl-[acyl-carrier-protein]:NADP+ oxidoreductase (EC 1.1.1.100), encoded by peg.1309.
- H+ + Hexanoyl-ACP + Malonyl-acyl-carrierprotein- => CO2 + 3-oxooctanoyl-acp + ACP in the cytosol. hexanoyl-[acyl-carrier protein]:malonyl-[acyl-carrier-protein] (EC 2.3.1.41), encoded by (peg.1307 and peg.1406) or (peg.30).
- NADP + (R)-3-Hydroxyoctanoyl-[acyl-carrier protein] <=> NADPH + H+ + 3-oxooctanoyl-acp in the cytosol. (3R)-3-Hydroxyoctanoyl-[acyl-carrier-protein]:NADP+ oxidoreductase (EC 1.1.1.100), encoded by peg.1309.
- H+ + Dodecanoyl-ACP + Malonyl-acyl-carrierprotein- => CO2 + 3-oxotetradecanoyl-acp + ACP in the cytosol. dodecanoyl-[acyl-carrier-protein]:malonyl-[acyl-carrier-protein] (EC 2.3.1.41), encoded by (peg.1307 and peg.1406) or (peg.30).
- NADP + HMA <=> NADPH + H+ + 3-oxotetradecanoyl-acp in the cytosol. (3R)-3-Hydroxytetradecanoyl-[acyl-carrier-protein]:NADP+ (EC 1.1.1.100), encoded by peg.1309.
- H+ + Octanoyl-ACP + Malonyl-acyl-carrierprotein- => CO2 + 3-oxodecanoyl-acp + ACP in the cytosol. Octanoyl-[acyl-carrier protein]:malonyl-[acyl-carrier-protein] (EC 2.3.1.41), encoded by (peg.1307 and peg.1406) or (peg.30).
- D-3-Hydroxyhexanoyl-[acp] <=> H2O + (2E)-Hexenoyl-[acp] in the cytosol. (3R)-3-Hydroxybutanoyl-[acyl-carrier-protein] hydro-lyase (EC 2.3.1.85), encoded by (peg.2007) or (peg.2041) or (peg.31).
- NADH + H+ + (2E)-Hexenoyl-[acp] => NAD + Hexanoyl-ACP in the cytosol. Hexanoyl-[acyl-carrier protein]:malonyl-CoA (EC 1.3.1.9), encoded by peg.29.
- R-3-hydroxypalmitoyl-acyl-carrierprotein- <=> H2O + (2E)-Hexadecenoyl-[acp] in the cytosol. (3R)-3-Hydroxypalmitoyl-[acyl-carrier-protein] hydro-lyase (EC 2.3.1.85), encoded by (peg.2007) or (peg.2041) or (peg.31).
- NADH + H+ + (2E)-Hexadecenoyl-[acp] => NAD + hexadecanoyl-acp in the cytosol. Hexadecanoyl-[acyl-carrier protein]:malonyl-CoA (EC 1.3.1.9), encoded by peg.29.
- (R)-3-Hydroxybutanoyl-[acyl-carrier protein] <=> H2O + But-2-enoyl-[acyl-carrier protein] in the cytosol. (3R)-3-Hydroxybutanoyl-[acyl-carrier-protein] hydro-lyase (EC 4.2.1.58), encoded by (peg.2007) or (peg.2041) or (peg.31).
- NADH + H+ + But-2-enoyl-[acyl-carrier protein] => NAD + Butyryl-ACP in the cytosol. Butyryl-[acyl-carrier protein]:malonyl-CoA (EC 1.3.1.9), encoded by peg.29.
- HMA <=> H2O + (2E)-Tetradecenoyl-[acp] in the cytosol. (3R)-3-Hydroxypalmitoyl-[acyl-carrier-protein] hydro-lyase (EC 2.3.1.85), encoded by (peg.2007) or (peg.2041) or (peg.31).
- NADH + H+ + (2E)-Tetradecenoyl-[acp] => NAD + Myristoyl-ACP in the cytosol. Tetradecanoyl-[acyl-carrier protein]:malonyl-CoA (EC 1.3.1.9), encoded by peg.29.
- (R)-3-Hydroxyoctanoyl-[acyl-carrier protein] <=> H2O + (2E)-Octenoyl-[acp] in the cytosol. (3R)-3-Hydroxybutanoyl-[acyl-carrier-protein] hydro-lyase (EC 2.3.1.85), encoded by (peg.2007) or (peg.2041) or (peg.31).
- NADH + H+ + (2E)-Octenoyl-[acp] => NAD + Octanoyl-ACP in the cytosol. Octanoyl-[acyl-carrier protein]:malonyl-CoA (EC 1.3.1.9), encoded by peg.29.
- D-3-Hydroxydodecanoyl-[acp] <=> H2O + (2E)-Dodecenoyl-[acp] in the cytosol. (3R)-3-Hydroxybutanoyl-[acyl-carrier-protein] hydro-lyase (EC 2.3.1.85), encoded by (peg.2007) or (peg.2041) or (peg.31).
- NADH + H+ + (2E)-Dodecenoyl-[acp] => NAD + Dodecanoyl-ACP in the cytosol. Dodecanoyl-[acyl-carrier protein]:malonyl-CoA (EC 1.3.1.9), encoded by peg.29.
- Acetyl-CoA + Carboxybiotin-carboxyl-carrier protein <=> Malonyl-CoA + Holo-[carboxylase] in the cytosol. Acetyl-CoA:carbon-dioxide ligase (ADP-forming) (EC 6.4.1.2), encoded by peg.51 and peg.563.
- ATP + H2CO3 + Holo-[carboxylase] <=> ADP + Phosphate + H+ + Carboxybiotin-carboxyl-carrier protein in the cytosol. biotin-carboxyl-carrier-protein:carbon-dioxide ligase (ADP-forming) (EC 6.3.4.14), encoded by peg.1544 and peg.1545 and peg.2165.

Genes: peg.29, peg.1307, peg.1406, peg.30, peg.1309, peg.2007, peg.2041, peg.31, peg.51, peg.563, peg.1162, peg.1544, peg.1545, peg.2165, peg.1311